Protein export - Leuconostoc mesenteroides KFRI-MG
KEGG pathway lmk03060
Organism: Leuconostoc mesenteroides KFRI-MG (Prokaryotes > Bacteria > Bacilli > Leuconostoc)
Derived from the reference map by orthology, which does not show that the pathway is active here.
Class: Genetic Information Processing > Folding, sorting and degradation

[Genes]
LMES_0166: Preprotein translocase subunit SecY [K03076]
LMES_0211: Preprotein translocase subunit SecE [K03073]
LMES_1495: Preprotein translocase subunit SecG [K03075]
LMES_0316: Preprotein translocase subunit YajC [K03210]
LMES_1812: Preprotein translocase subunit YidC [K03217]
LMES_1497: Preprotein translocase subunit YidC [K03217]
LMES_0134: Preprotein translocase subunit SecA (ATPase, RNA helicase) [K03070; EC 7.4.2.8]
LMES_1346: Signal recognition particle GTPase [K03106; EC 3.6.5.4]
LMES_1348: Signal recognition particle GTPase [K03110]
LMES_1020: Signal peptidase I [K03100; EC 3.4.21.89]
LMES_1811: Signal peptidase I [K03100; EC 3.4.21.89]
